1042156.0 (lanl/friendlyNets): Streptomycin biosynthesis
Organism: Clostridium sp. SY8519
6 reactions and 7 genes.
The model file names no subsystems; reactions are grouped by the subsystem or pathway that their identifiers have in BiGG, VMH, KEGG or MetaCyc, so a group may be only a fragment of its pathway.

- L-Inositol + NAD <=> 2-Inosose + NADH + H+ in the cytosol. myo-Inositol:NAD+ 2-oxidoreductase (EC 1.1.1.18), encoded by BAK46386.1.
- Glucose-1-phosphate + TTP => PPi + dTDPglucose in the cytosol. dTTP:alpha-D-glucose-1-phosphate thymidylyltransferase (EC 2.7.7.24), encoded by BAK48505.1.
- dTDPglucose => H2O + dTDP-4-oxo-6-deoxy-D-glucose in the cytosol. dTDPglucose 4,6-hydro-lyase (EC 4.2.1.46), encoded by BAK46091.1 or BAK48504.1.
- dTDP-4-oxo-6-deoxy-D-glucose <=> dTDP-4-oxo-L-rhamnose in the cytosol. dTDP-4-dehydro-6-deoxy-D-glucose 3,5-epimerase (EC 5.1.3.13), encoded by BAK48502.1.
- dTDP-rhamnose + NADP <=> NADPH + H+ + dTDP-4-oxo-L-rhamnose in the cytosol. dTDP-6-deoxy-L-mannose:NADP+ 4-oxidoreductase (EC 1.1.1.133), encoded by BAK48503.1.
- ATP + D-Glucose => ADP + H+ + D-glucose-6-phosphate in the cytosol. ATP:D-glucose 6-phosphotransferase (EC 2.7.1.1, 2.7.1.2), encoded by BAK46383.1.

Genes: BAK48502.1, BAK46091.1, BAK48504.1, BAK46386.1, BAK48505.1, BAK46383.1, BAK48503.1